TCA cycle in an organism or community that the file does not name
Subsystem of SRR9274739.asm1 (Gibbons-Lab/2021_microbiome_course_data), a genome-scale metabolic model of an organism or community that the file does not name. It holds 4 reactions and 8 genes.
The model file names no subsystems; reactions are grouped by the subsystem or pathway that their identifiers have in BiGG, VMH, KEGG or MetaCyc, so a group may be only a fragment of its pathway.

reaction | equation | compartment | EC | gene rule | PMID
FRD5 | Fumarate + Menaquinol 6 → Menaquinone 6 + Succinate | cytosol | 1.3.99.1 | k141_49_15 | -
OOR3r: 2-oxoglutarate synthase (rev) | 2-Oxoglutarate + CoA + Oxidized ferredoxin → H+ + CO2 + Reduced ferredoxin + Succinyl-CoA | cytosol | 1.2.7.3 | k141_117_55 and k141_117_56 | -
PC: Pyruvate carboxylase | ATP + Bicarbonate + Pyruvate → ADP + H+ + Oxaloacetate + Phosphate | cytosol | 6.4.1.1 | k141_142_25 or k141_23_10 or k141_35_18 or (k141_142_25 and k141_35_17) | -
PDHcr: Pyruvate dehydrogenase (dihydrolipoamide dehydrogenase) reversible | Dihydrolipoamide + NAD+ → H+ + Lipoamide + NADH | cytosol | 1.8.1.4 | k141_49_12 | -

Genes: k141_49_15, k141_117_55, k141_117_56, k141_142_25, k141_23_10, k141_35_18, k141_35_17, k141_49_12